Reactions with no subsystem in an organism or community that the file does not name (part 397 of 453)
Subsystem of ATLASmodel_new (apachecolab/GEM-Generation-Pipeline), a genome-scale metabolic model of an organism or community that the file does not name. It holds 133845 reactions.

115557. R102453
   Phytic acid + 2-(alpha-D-Galactosyl)-sn-glycerol 3-phosphate <=> 1-Diphosinositol pentakisphosphate + 2-(beta-D-Glucosyl)-sn-glycerol

115558. R100247
   D-Arabinose 5-phosphate + Phytic acid <=> 1-Diphosinositol pentakisphosphate + L-Arabinose

115559. R100349
   Sphinganine 1-phosphate + Phytic acid <=> Sphinganine + 1-Diphosinositol pentakisphosphate

115560. R96892
   Sphinganine + Phosphatidylinositol-3,4,5-trisphosphate <=> Sphinganine 1-phosphate + 1-Phosphatidyl-1D-myo-inositol 3,5-bisphosphate

115561. R97682
   L-Histidinol + Phosphatidylinositol-3,4,5-trisphosphate <=> L-Histidinol phosphate + 1-Phosphatidyl-1D-myo-inositol 3,5-bisphosphate

115562. R97840
   L-Rhamnulose + Phosphatidylinositol-3,4,5-trisphosphate <=> L-Fuculose 1-phosphate + 1-Phosphatidyl-1D-myo-inositol 3,5-bisphosphate

115563. R99383
   Thiamin monophosphate + Phosphatidylinositol-3,4,5-trisphosphate <=> Thiamin diphosphate + 1-Phosphatidyl-1D-myo-inositol 3,5-bisphosphate

115564. R99328
   Thiamin monophosphate + D-Erythritol 4-phosphate <=> Thiamin diphosphate + Erythritol

115565. R102420
   Phytic acid + D-Erythritol 4-phosphate <=> Erythritol + 1-Diphosinositol pentakisphosphate

115566. R105747
   XDP + D-Erythritol 4-phosphate <=> Erythritol + XTP

115567. R107291
   Geraniol + D-Erythritol 4-phosphate <=> Erythritol + Polyprenyl phosphate

115568. R111570
   Decaprenol phosphate + D-Erythritol 4-phosphate <=> Erythritol + di-trans,poly-cis-Decaprenyl diphosphate

115569. R111531
   Decaprenol phosphate + (4S)-4-Hydroxy-5-phosphonooxypentane-2,3-dione <=> di-trans,poly-cis-Decaprenyl diphosphate + (4S)-4,5-Dihydroxypentan-2,3-dione

115570. R111536
   Decaprenol phosphate + 5-Amino-6-(5'-phospho-D-ribitylamino)uracil <=> di-trans,poly-cis-Decaprenyl diphosphate + 5-Amino-6-(1-D-ribitylamino)uracil

115571. R111537
   Decaprenol phosphate + Dihydrostreptomycin 6,3''-bis-phosphate <=> Dihydrostreptomycin 6-phosphate + di-trans,poly-cis-Decaprenyl diphosphate

115572. R107256
   Geraniol + Dihydrostreptomycin 6,3''-bis-phosphate <=> Polyprenyl phosphate + Dihydrostreptomycin 6-phosphate

115573. R108827
   Xanthosine + Dihydrostreptomycin 6,3''-bis-phosphate <=> Xanthosine 5'-phosphate + Dihydrostreptomycin 6-phosphate

115574. R108903
   Deoxyribose + Dihydrostreptomycin 6,3''-bis-phosphate <=> 2-Deoxy-D-ribose 5-phosphate + Dihydrostreptomycin 6-phosphate

115575. R109069
   1-Acylglycerol + Dihydrostreptomycin 6,3''-bis-phosphate <=> 1-Acyl-sn-glycerol 3-phosphate + Dihydrostreptomycin 6-phosphate

115576. R110468
   Deoxynucleoside + Dihydrostreptomycin 6,3''-bis-phosphate <=> Deoxyribonucleotide + Dihydrostreptomycin 6-phosphate

115577. R111318
   1-Alkyl-sn-glycerol + Dihydrostreptomycin 6,3''-bis-phosphate <=> Dihydrostreptomycin 6-phosphate + 1-Alkyl-sn-glycero-3-phosphate

115578. R112007
   N-Glycolyl-D-glucosamine + Dihydrostreptomycin 6,3''-bis-phosphate <=> Dihydrostreptomycin 6-phosphate + N-Glycolyl-D-mannosamine 6-phosphate

115579. R112096
   Nicotinamide-beta-riboside + Dihydrostreptomycin 6,3''-bis-phosphate <=> Nicotinamide D-ribonucleotide + Dihydrostreptomycin 6-phosphate

115580. R112509
   1-Alkyl-2-acylglycerol + Dihydrostreptomycin 6,3''-bis-phosphate <=> Dihydrostreptomycin 6-phosphate + 2-Acyl-1-alkyl-sn-glycero-3-phosphate

115581. R112703
   2-Carboxy-D-arabinitol + Dihydrostreptomycin 6,3''-bis-phosphate <=> Dihydrostreptomycin 6-phosphate + 2-Carboxy-D-arabinitol 1-phosphate

115582. R113100
   beta-D-Fructose 2-phosphate + Dihydrostreptomycin 6,3''-bis-phosphate <=> beta-D-Fructose 2,6-bisphosphate + Dihydrostreptomycin 6-phosphate

115583. R113167
   Glycerophosphoglycerol + Dihydrostreptomycin 6,3''-bis-phosphate <=> Dihydrostreptomycin 6-phosphate + (Glycerophosphate)n

115584. R127782
   H2O + Dihydrostreptomycin 6-phosphate <=> Orthophosphate + Dihydrostreptomycin

115585. R106890
   Salicin + Dihydrostreptomycin 3''-phosphate <=> Dihydrostreptomycin + Salicin 6-phosphate

115586. R106843
   Salicin + Dihydrostreptomycin 6,3''-bis-phosphate <=> Dihydrostreptomycin 3''-phosphate + Salicin 6-phosphate

115587. R107257
   Geraniol + Dihydrostreptomycin 6,3''-bis-phosphate <=> Polyprenyl phosphate + Dihydrostreptomycin 3''-phosphate

115588. R107318
   Geraniol + Dihydrostreptomycin 3''-phosphate <=> Dihydrostreptomycin + Polyprenyl phosphate

115589. R108635
   Nebularine + Dihydrostreptomycin 3''-phosphate <=> Dihydrostreptomycin + Purine mononucleotide

115590. R108593
   Nebularine + N-Acetyl-D-glucosamine 1,6-bisphosphate <=> N-Acetyl-D-glucosamine 6-phosphate + Purine mononucleotide

115591. R108829
   Xanthosine + N-Acetyl-D-glucosamine 1,6-bisphosphate <=> N-Acetyl-D-glucosamine 6-phosphate + Xanthosine 5'-phosphate

115592. R108905
   Deoxyribose + N-Acetyl-D-glucosamine 1,6-bisphosphate <=> N-Acetyl-D-glucosamine 6-phosphate + 2-Deoxy-D-ribose 5-phosphate

115593. R109071
   1-Acylglycerol + N-Acetyl-D-glucosamine 1,6-bisphosphate <=> N-Acetyl-D-glucosamine 6-phosphate + 1-Acyl-sn-glycerol 3-phosphate

115594. R110470
   Deoxynucleoside + N-Acetyl-D-glucosamine 1,6-bisphosphate <=> N-Acetyl-D-glucosamine 6-phosphate + Deoxyribonucleotide

115595. R111320
   1-Alkyl-sn-glycerol + N-Acetyl-D-glucosamine 1,6-bisphosphate <=> N-Acetyl-D-glucosamine 6-phosphate + 1-Alkyl-sn-glycero-3-phosphate

115596. R111313
   1-Alkyl-sn-glycerol + (4S)-4-Hydroxy-5-phosphonooxypentane-2,3-dione <=> 1-Alkyl-sn-glycero-3-phosphate + (4S)-4,5-Dihydroxypentan-2,3-dione

115597. R111317
   1-Alkyl-sn-glycerol + 5-Amino-6-(5'-phospho-D-ribitylamino)uracil <=> 1-Alkyl-sn-glycero-3-phosphate + 5-Amino-6-(1-D-ribitylamino)uracil

115598. R111319
   1-Alkyl-sn-glycerol + Dihydrostreptomycin 6,3''-bis-phosphate <=> 1-Alkyl-sn-glycero-3-phosphate + Dihydrostreptomycin 3''-phosphate

115599. R111321
   1-Alkyl-sn-glycerol + N-Acetyl-D-glucosamine 1,6-bisphosphate <=> 1-Alkyl-sn-glycero-3-phosphate + N-Acetyl-D-glucosamine 1-phosphate

115600. R111322
   1-Alkyl-sn-glycerol + L-Fucose 1-phosphate <=> L-Rhamnose + 1-Alkyl-sn-glycero-3-phosphate

115601. R111323
   1-Alkyl-sn-glycerol + Uridine 2'-phosphate <=> Uridine + 1-Alkyl-sn-glycero-3-phosphate

115602. R106609
   3'-UMP + Copper gluconate <=> D-Gluconic acid + Uridine + 6-Phospho-D-gluconate

115603. R106610
   3'-UMP + Ferric gluconate <=> 2 D-Gluconic acid + Uridine + 6-Phospho-D-gluconate

115604. R107873
   Linamarin + Cellobionate <=> D-Gluconic acid + Linustatin

115605. R108030
   Stachyose + Cellobionate <=> D-Gluconic acid + Verbascose

115606. R108466
   Galactogen + Cellobionate <=> D-Gluconic acid + (1->6)-beta-D-Galactosylgalactogen

115607. R109018
   Reduced FMN|FMNH2| + Calcium gluconate <=> D-Gluconic acid + 6-Phospho-D-gluconate + Reduced riboflavin

115608. R109028
   Reduced FMN|FMNH2| + Copper gluconate <=> D-Gluconic acid + 6-Phospho-D-gluconate + Reduced riboflavin

115609. R109029
   Reduced FMN|FMNH2| + Ferric gluconate <=> 2 D-Gluconic acid + 6-Phospho-D-gluconate + Reduced riboflavin

115610. R110219
   2-Acylglycerol + Cellobionate <=> D-Gluconic acid + 2-Acyl-3-O-(beta-D-galactosyl)-sn-glycerol

115611. R110427
   5'-Phospho-DNA + Calcium gluconate <=> DNA + D-Gluconic acid + 6-Phospho-D-gluconate

115612. R110437
   5'-Phospho-DNA + Copper gluconate <=> DNA + D-Gluconic acid + 6-Phospho-D-gluconate

115613. R110438
   5'-Phospho-DNA + Ferric gluconate <=> DNA + 2 D-Gluconic acid + 6-Phospho-D-gluconate

115614. R110882
   3'-Ribonucleotide + Calcium gluconate <=> D-Gluconic acid + 6-Phospho-D-gluconate + Nucleoside

115615. R110916
   3'-Ribonucleotide + Copper gluconate <=> D-Gluconic acid + 6-Phospho-D-gluconate + Nucleoside

115616. R110917
   3'-Ribonucleotide + Ferric gluconate <=> 2 D-Gluconic acid + 6-Phospho-D-gluconate + Nucleoside

115617. R111064
   Sucrose 6'-phosphate + Calcium gluconate <=> Sucrose + D-Gluconic acid + 6-Phospho-D-gluconate

115618. R111075
   Sucrose 6'-phosphate + Copper gluconate <=> Sucrose + D-Gluconic acid + 6-Phospho-D-gluconate

115619. R111076
   Sucrose 6'-phosphate + Ferric gluconate <=> Sucrose + 2 D-Gluconic acid + 6-Phospho-D-gluconate

115620. R111282
   (Glycerophosphate)n + Copper gluconate <=> D-Gluconic acid + 6-Phospho-D-gluconate + Glycerophosphoglycerol

115621. R111283
   (Glycerophosphate)n + Ferric gluconate <=> 2 D-Gluconic acid + 6-Phospho-D-gluconate + Glycerophosphoglycerol

115622. R111472
   Ceramide 1-phosphate + Calcium gluconate <=> N-Acylsphingosine + D-Gluconic acid + 6-Phospho-D-gluconate

115623. R111464
   Ceramide 1-phosphate + Deoxy-5-methylcytidylate <=> N-Acylsphingosine + 5-Methyldeoxycytidine diphosphate

115624. R111465
   Ceramide 1-phosphate + Deoxynucleoside diphosphate <=> N-Acylsphingosine + Deoxynucleoside triphosphate

115625. R111466
   Ceramide 1-phosphate + 5-Hydroxymethyldeoxycytidylate <=> N-Acylsphingosine + 2'-Deoxy-5-hydroxymethylcytidine-5'-diphosphate

115626. R111468
   Ceramide 1-phosphate + 5-(2-Hydroxyethyl)-4-methylthiazole <=> N-Acylsphingosine + 4-Methyl-5-(2-phosphoethyl)thiazole

115627. R111469
   Ceramide 1-phosphate + 4-Amino-2-methyl-5-phosphomethylpyrimidine <=> N-Acylsphingosine + 2-Methyl-4-amino-5-hydroxymethylpyrimidine diphosphate

115628. R111473
   Ceramide 1-phosphate + Tricalcium phosphate <=> Orthophosphate + Diphosphate + N-Acylsphingosine

115629. R111474
   Ceramide 1-phosphate + Hydroxyacetone <=> N-Acylsphingosine + Hydroxyacetone phosphate

115630. R111476
   Ceramide 1-phosphate + Betamethasone <=> N-Acylsphingosine + Dexamethasone sodium phosphate

115631. R111477
   Ceramide 1-phosphate + Trichloroethanol <=> N-Acylsphingosine + Triclofos

115632. R111479
   Ceramide 1-phosphate + 2'-Deoxy-5-hydroxymethylcytidine-5'-diphosphate <=> N-Acylsphingosine + 2'-Deoxy-5-hydroxymethylcytidine-5'-triphosphate

115633. R111480
   Ceramide 1-phosphate + Valiolone <=> N-Acylsphingosine + 2-epi-5-epi-Valiolone 7-phosphate

115634. R111752
   L-Fucose 1-phosphate + Valiolone <=> L-Rhamnose + 2-epi-5-epi-Valiolone 7-phosphate

115635. R111794
   Maltose 6'-phosphate + Valiolone <=> Cellobiose + 2-epi-5-epi-Valiolone 7-phosphate

115636. R111881
   Uridine 2'-phosphate + Valiolone <=> Uridine + 2-epi-5-epi-Valiolone 7-phosphate

115637. R111972
   Cytidine 2'-phosphate + Valiolone <=> Cytidine + 2-epi-5-epi-Valiolone 7-phosphate

115638. R112330
   Shikimate 3-phosphate + Valiolone <=> Shikimate + 2-epi-5-epi-Valiolone 7-phosphate

115639. R112417
   Streptamine phosphate + Valiolone <=> Streptamine + 2-epi-5-epi-Valiolone 7-phosphate

115640. R112832
   3-Phosphonooxypyruvate + Valiolone <=> Hydroxypyruvate + 2-epi-5-epi-Valiolone 7-phosphate

115641. R113046
   ADPribose 2'-phosphate + Valiolone <=> ADP-ribose + 2-epi-5-epi-Valiolone 7-phosphate

115642. R113084
   Aldohexose 6-phosphate + Valiolone <=> Galactose + 2-epi-5-epi-Valiolone 7-phosphate

115643. R113080
   Aldohexose 6-phosphate + Betamethasone <=> Galactose + Dexamethasone sodium phosphate

115644. R113081
   Aldohexose 6-phosphate + Trichloroethanol <=> Galactose + Triclofos

115645. R113082
   Aldohexose 6-phosphate + 1-Diphosinositol pentakisphosphate <=> Galactose + 1D-myo-Inositol 1,5-bis(diphosphate) 2,3,4,6-tetrakisphosphate

115646. R113083
   Aldohexose 6-phosphate + 2'-Deoxy-5-hydroxymethylcytidine-5'-diphosphate <=> Galactose + 2'-Deoxy-5-hydroxymethylcytidine-5'-triphosphate

115647. R113085
   Aldohexose 6-phosphate + Calcium pantothenate <=> Pantothenate + Galactose + D-4'-Phosphopantothenate

115648. R113086
   Aldohexose 6-phosphate + Copper gluconate <=> D-Gluconic acid + 6-Phospho-D-gluconate + Galactose

115649. R113087
   Aldohexose 6-phosphate + Ferric gluconate <=> 2 D-Gluconic acid + 6-Phospho-D-gluconate + Galactose

115650. R127650
   Orthophosphate + Galactose <=> H2O + Aldohexose 6-phosphate

115651. R131850
   Glyoxylate + D-Arabinose 5-phosphate <=> CO2 + Aldohexose 6-phosphate

115652. R131886
   Formaldehyde + D-Arabinose 5-phosphate <=> Aldohexose 6-phosphate

115653. R131899
   Formaldehyde + Aldohexose 6-phosphate <=> Sedoheptulose 7-phosphate

115654. R110886
   3'-Ribonucleotide + Sedoheptulose 7-phosphate <=> Sedoheptulose 1,7-bisphosphate + Nucleoside

115655. R110898
   3'-Ribonucleotide + Sedoheptulose 1-phosphate <=> Sedoheptulose 1,7-bisphosphate + Nucleoside

115656. R111727
   L-Fucose 1-phosphate + Sedoheptulose 7-phosphate <=> Sedoheptulose 1,7-bisphosphate + L-Rhamnose

115657. R111739
   L-Fucose 1-phosphate + Sedoheptulose 1-phosphate <=> Sedoheptulose 1,7-bisphosphate + L-Rhamnose

115658. R111856
   Uridine 2'-phosphate + Sedoheptulose 7-phosphate <=> Uridine + Sedoheptulose 1,7-bisphosphate

115659. R106847
   Salicin + Uridine 2'-phosphate <=> Uridine + Salicin 6-phosphate

115660. R107262
   Geraniol + Uridine 2'-phosphate <=> Uridine + Polyprenyl phosphate

115661. R108596
   Nebularine + Uridine 2'-phosphate <=> Uridine + Purine mononucleotide

115662. R108831
   Xanthosine + Uridine 2'-phosphate <=> Uridine + Xanthosine 5'-phosphate

115663. R108907
   Deoxyribose + Uridine 2'-phosphate <=> Uridine + 2-Deoxy-D-ribose 5-phosphate

115664. R109073
   1-Acylglycerol + Uridine 2'-phosphate <=> Uridine + 1-Acyl-sn-glycerol 3-phosphate

115665. R110472
   Deoxynucleoside + Uridine 2'-phosphate <=> Uridine + Deoxyribonucleotide

115666. R111544
   Decaprenol phosphate + Uridine 2'-phosphate <=> Uridine + di-trans,poly-cis-Decaprenyl diphosphate

115667. R111811
   Uridine 2'-phosphate + di-trans,poly-cis-Undecaprenol <=> Uridine + all-trans-Undecaprenyl phosphate

115668. R111814
   Uridine 2'-phosphate + Clitidine <=> Uridine + Clitidine 5'-phosphate

115669. R111815
   Uridine 2'-phosphate + N7-Methylguanosine <=> Uridine + 7-Methylguanosine 5'-phosphate

115670. R111817
   Uridine 2'-phosphate + trans,trans-Farnesyl phosphate <=> Uridine + trans,trans-Farnesyl diphosphate

115671. R111821
   Uridine 2'-phosphate + Phytyl phosphate <=> Uridine + Phytyl diphosphate

115672. R111823
   Uridine 2'-phosphate + N-((R)-Pantothenoyl)-L-cysteine <=> Uridine + (R)-4'-Phosphopantothenoyl-L-cysteine

115673. R111824
   Uridine 2'-phosphate + 2-Carboxy-D-arabinitol <=> Uridine + 2-Carboxy-D-arabinitol 1-phosphate

115674. R111826
   Uridine 2'-phosphate + N-Glycolyl-D-glucosamine <=> Uridine + N-Glycolyl-D-mannosamine 6-phosphate

115675. R111827
   Uridine 2'-phosphate + Nicotinamide-beta-riboside <=> Uridine + Nicotinamide D-ribonucleotide

115676. R111830
   Uridine 2'-phosphate + 1-Alkyl-2-acylglycerol <=> Uridine + 2-Acyl-1-alkyl-sn-glycero-3-phosphate

115677. R111831
   Uridine 2'-phosphate + beta-D-Fructose 2-phosphate <=> Uridine + beta-D-Fructose 2,6-bisphosphate

115678. R111832
   Uridine 2'-phosphate + Glycerophosphoglycerol <=> Uridine + (Glycerophosphate)n

115679. R111253
   (Glycerophosphate)n + Tricalcium phosphate <=> Orthophosphate + Diphosphate + Glycerophosphoglycerol

115680. R111255
   (Glycerophosphate)n + 2-Amino-4-hydroxy-6-(D-erythro-1,2,3-trihydroxypropyl)-7,8-dihydropteridine <=> Glycerophosphoglycerol + Dihydroneopterin phosphate

115681. R111256
   (Glycerophosphate)n + 3-Keto-beta-D-galactose <=> Glycerophosphoglycerol + 3-Dehydro-D-glucose 6-phosphate

115682. R110887
   3'-Ribonucleotide + 3-Keto-beta-D-galactose <=> Nucleoside + 3-Dehydro-D-glucose 6-phosphate

115683. R111728
   L-Fucose 1-phosphate + 3-Keto-beta-D-galactose <=> L-Rhamnose + 3-Dehydro-D-glucose 6-phosphate

115684. R111857
   Uridine 2'-phosphate + 3-Keto-beta-D-galactose <=> Uridine + 3-Dehydro-D-glucose 6-phosphate

115685. R111948
   Cytidine 2'-phosphate + 3-Keto-beta-D-galactose <=> Cytidine + 3-Dehydro-D-glucose 6-phosphate

115686. R111994
   N-Glycolyl-D-glucosamine + 3-Dehydro-D-glucose 6-phosphate <=> N-Glycolyl-D-mannosamine 6-phosphate + 3-Keto-beta-D-galactose

115687. R110239
   2-Acylglycerol + N-Glycolyl-D-mannosamine 6-phosphate <=> N-Glycolyl-D-glucosamine + 2-Acyl-sn-glycerol 3-phosphate

115688. R110750
   O-Alkylglycerone + N-Glycolyl-D-mannosamine 6-phosphate <=> N-Glycolyl-D-glucosamine + O-Alkylglycerone phosphate

115689. R110856
   3'-Ribonucleotide + N-Glycolyl-D-glucosamine <=> Nucleoside + N-Glycolyl-D-mannosamine 6-phosphate

115690. R111326
   1-Alkyl-sn-glycerol + N-Glycolyl-D-mannosamine 6-phosphate <=> N-Glycolyl-D-glucosamine + 1-Alkyl-sn-glycero-3-phosphate

115691. R111548
   Decaprenol phosphate + N-Glycolyl-D-mannosamine 6-phosphate <=> N-Glycolyl-D-glucosamine + di-trans,poly-cis-Decaprenyl diphosphate

115692. R111697
   L-Fucose 1-phosphate + N-Glycolyl-D-glucosamine <=> L-Rhamnose + N-Glycolyl-D-mannosamine 6-phosphate

115693. R111917
   Cytidine 2'-phosphate + N-Glycolyl-D-glucosamine <=> Cytidine + N-Glycolyl-D-mannosamine 6-phosphate

115694. R111983
   N-Glycolyl-D-glucosamine + (9S,10S)-10-Hydroxy-9-(phosphonooxy)octadecanoate <=> N-Glycolyl-D-mannosamine 6-phosphate + (9R,10R)-Dihydroxyoctadecanoic acid

115695. R111988
   N-Glycolyl-D-glucosamine + 2-O-(6-Phospho-alpha-mannosyl)-D-glycerate <=> N-Glycolyl-D-mannosamine 6-phosphate + 2(alpha-D-Mannosyl)-D-glycerate

115696. R111991
   N-Glycolyl-D-glucosamine + 4-O-Phospho-alpha-Kdo-(2->6)-lipid IVA <=> N-Glycolyl-D-mannosamine 6-phosphate + 3-Deoxy-D-manno-octulosonyl-lipid IV(A)

115697. R111995
   N-Glycolyl-D-glucosamine + Phospho-anandamide <=> N-Glycolyl-D-mannosamine 6-phosphate + Anandamide

115698. R111996
   N-Glycolyl-D-glucosamine + alpha-Maltose 1-phosphate <=> Cellobiose + N-Glycolyl-D-mannosamine 6-phosphate

115699. R111793
   Maltose 6'-phosphate + 2'-Deoxy-5-hydroxymethylcytidine-5'-diphosphate <=> Cellobiose + 2'-Deoxy-5-hydroxymethylcytidine-5'-triphosphate

115700. R111795
   Maltose 6'-phosphate + Calcium pantothenate <=> Cellobiose + Pantothenate + D-4'-Phosphopantothenate

115701. R111796
   Maltose 6'-phosphate + Copper gluconate <=> Cellobiose + D-Gluconic acid + 6-Phospho-D-gluconate

115702. R111797
   Maltose 6'-phosphate + Ferric gluconate <=> Cellobiose + 2 D-Gluconic acid + 6-Phospho-D-gluconate

115703. R112090
   Nicotinamide-beta-riboside + alpha-Maltose 1-phosphate <=> Cellobiose + Nicotinamide D-ribonucleotide

115704. R112486
   1-Alkyl-2-acylglycerol + alpha-Maltose 1-phosphate <=> Cellobiose + 2-Acyl-1-alkyl-sn-glycero-3-phosphate

115705. R112620
   1-Alkyl-2-acylglycerol + 1-alpha-D-{(1,4)-alpha-D-Glucosyl}(n-1)-alpha-D-glucopyranoside <=> Cellobiose + Galactosyl-1-alkyl-2-acylglycerol

115706. R112457
   1-Alkyl-2-acylglycerol + Multiflorin B <=> Afzelin + Galactosyl-1-alkyl-2-acylglycerol

115707. R110171
   2-Acylglycerol + Multiflorin B <=> 2-Acyl-3-O-(beta-D-galactosyl)-sn-glycerol + Afzelin

115708. R128537
   H2O + Multiflorin B <=> D-Glucose + Afzelin

115709. R128541
   H2O + Afzelin <=> L-Rhamnose + Kaempferol

115710. R128692
   H2O + Kaempferol 3-O-beta-D-xyloside <=> D-Xylose + Kaempferol

115711. R128554
   H2O + Puerarin xyloside <=> D-Xylose + Puerarin

115712. R128571
   H2O + Chikusetsusaponin III <=> D-Xylose + Ginsenoside Rg3

115713. R128685
   H2O + Ginsenoside Rb1 <=> Isomaltose + Ginsenoside Rg3

115714. R128690
   H2O + Ginsenoside Rd <=> D-Glucose + Ginsenoside Rg3

115715. R128697
   H2O + Ginsenoside Rg3 <=> Sophorose + Protopanaxadiol

115716. R19919
   Oxygen + 2 H+ + Dammarenediol-I <=> H2O + Protopanaxadiol

115717. R128696
   H2O + Gypenoside LXXV <=> Isomaltose + Protopanaxadiol

115718. R113529
   6-alpha-Maltosylglucose + Boivinide A <=> Isomaltose + Thevetin A

115719. R113530
   6-alpha-Maltosylglucose + trans-Crocetin (beta-D-glucosyl) (beta-D-gentibiosyl) ester <=> Isomaltose + Crocin

115720. R113531
   6-alpha-Maltosylglucose + Magnoloside A <=> Isomaltose + Magnoloside B

115721. R110685
   Glucosylated DNA + Magnoloside A <=> DNA + Magnoloside B

115722. R111506
   Decaprenol phosphate + Magnoloside B <=> beta-D-Mannosylphosphodecaprenol + Magnoloside A

115723. R112458
   1-Alkyl-2-acylglycerol + Magnoloside B <=> Magnoloside A + Galactosyl-1-alkyl-2-acylglycerol

115724. R128578
   H2O + Magnoloside B <=> D-Glucose + Magnoloside A

115725. R128579
   H2O + Magnoloside C <=> Cellobiose + Magnoloside A

115726. R112691
   2-Carboxy-D-arabinitol + alpha-Maltose 1-phosphate <=> Cellobiose + 2-Carboxy-D-arabinitol 1-phosphate

115727. R113094
   beta-D-Fructose 2-phosphate + alpha-Maltose 1-phosphate <=> Cellobiose + beta-D-Fructose 2,6-bisphosphate

115728. R113160
   Glycerophosphoglycerol + alpha-Maltose 1-phosphate <=> Cellobiose + (Glycerophosphate)n

115729. R113546
   6-alpha-Maltosylglucose + Tricalcium phosphate <=> Orthophosphate + D-Glucose 6-phosphate + Cellobiose

115730. R127504
   Orthophosphate + Cellobiose <=> H2O + alpha-Maltose 1-phosphate

115731. R110125
   Glucomannan longer by one mannose unit + Tricalcium phosphate <=> Orthophosphate + Polysaccharide + alpha-Maltose 1-phosphate

115732. R113545
   6-alpha-Maltosylglucose + Tricalcium phosphate <=> Orthophosphate + D-Glucose + alpha-Maltose 1-phosphate

115733. R128642
   H2O + alpha-Maltose 1-phosphate <=> D-Glucose + D-Glucose 1-phosphate

115734. R127797
   H2O + Dolichyl beta-D-glucosyl phosphate <=> D-Glucose 1-phosphate + Dolichol

115735. R127927
   H2O + Polyprenylphosphate-glucose <=> D-Glucose 1-phosphate + Geraniol

115736. R127976
   H2O + beta-D-Glucosyl-1-phosphoundecaprenol <=> D-Glucose 1-phosphate + di-trans,poly-cis-Undecaprenol

115737. R127998
   H2O + 6-(D-Glucose-1-phospho)-D-mannosylglycoprotein <=> D-Glucose 1-phosphate + beta-D-Galactoside

115738. R130687
   H2O + CDP-glucose <=> CMP + D-Glucose 1-phosphate

115739. R130728
   H2O + dTDP-glucose <=> D-Glucose 1-phosphate + dTMP

115740. R130758
   H2O + NDP-hexose <=> D-Glucose 1-phosphate + 5'-Phosphomononucleotide

115741. R130799
   H2O + alpha-D-Galactosyl-diphosphoundecaprenol <=> D-Glucose 1-phosphate + all-trans-Undecaprenyl phosphate

115742. R133063
   Polyprenylphosphate-glucose <=> D-Glucose 1-phosphate + (E)-beta-Ocimene

115743. R133064
   Polyprenylphosphate-glucose <=> D-Glucose 1-phosphate + Myrcene

115744. R133085
   H2O + Polyprenylphosphate-glucose <=> D-Glucose 1-phosphate + 3,7-Dimethylocta-1,6-dien-3-ol

115745. R39351
   3,7-Dimethylocta-1,6-dien-3-ol + Rutamarin <=> Heliettin + Linalyl acetate

115746. R39352
   3,7-Dimethylocta-1,6-dien-3-ol + Eupachlorin acetate <=> Eupachlorin + Linalyl acetate

115747. R39358
   3,7-Dimethylocta-1,6-dien-3-ol + Thymyl acetate <=> Linalyl acetate + Thymol

115748. R39360
   3,7-Dimethylocta-1,6-dien-3-ol + Echitovenine <=> Linalyl acetate + Minovincinine

115749. R39361
   3,7-Dimethylocta-1,6-dien-3-ol + 17-O-Acetylnorajmaline <=> Linalyl acetate + Norajmaline

115750. R39362
   3,7-Dimethylocta-1,6-dien-3-ol + Taxa-4(20),11(12)-dien-5alpha-yl acetate <=> Linalyl acetate + Taxa-4(20),11(12)-dien-5alpha-ol

115751. R39363
   3,7-Dimethylocta-1,6-dien-3-ol + Baccatin III <=> Linalyl acetate + 10-Deacetylbaccatin III

115752. R39364
   3,7-Dimethylocta-1,6-dien-3-ol + Megalomicin B <=> Linalyl acetate + Megalomicin A

115753. R39365
   3,7-Dimethylocta-1,6-dien-3-ol + Megalomicin C1 <=> Linalyl acetate + Megalomicin B

115754. R39366
   3,7-Dimethylocta-1,6-dien-3-ol + 3-O-Acetylhamayne <=> Linalyl acetate + Hamayne

115755. R39368
   3,7-Dimethylocta-1,6-dien-3-ol + 2-O-Acetylpseudolycorine <=> Linalyl acetate + Pseudolycorine

115756. R36746
   Resorcinol + 2-O-Acetylpseudolycorine <=> Resorcinol monoacetate + Pseudolycorine

115757. R36738
   Resorcinol + 17-O-Acetylnorajmaline <=> Norajmaline + Resorcinol monoacetate

115758. R39844
   5-(4-Acetoxybut-1-ynyl)-2,2'-bithiophene + Norajmaline <=> 5-(4-Hydroxybut-1-ynyl)-2,2'-bithiophene + 17-O-Acetylnorajmaline

115759. R39835
   5-(4-Acetoxybut-1-ynyl)-2,2'-bithiophene + (R)-(+)-alpha-Terpineol <=> 5-(4-Hydroxybut-1-ynyl)-2,2'-bithiophene + alpha-Terpinyl acetate

115760. R39836
   5-(4-Acetoxybut-1-ynyl)-2,2'-bithiophene + Thymol <=> 5-(4-Hydroxybut-1-ynyl)-2,2'-bithiophene + Thymyl acetate

115761. R39837
   5-(4-Acetoxybut-1-ynyl)-2,2'-bithiophene + Indicine <=> 5-(4-Hydroxybut-1-ynyl)-2,2'-bithiophene + Acetylintermedine

115762. R39957
   5-(3,4-Diacetoxybut-1-ynyl)-2,2'-bithiophene + Indicine <=> 5-(3-Hydroxy-4-acetoxybut-1-ynyl)-2,2'-bithiophene + Acetylintermedine

115763. R39956
   5-(3,4-Diacetoxybut-1-ynyl)-2,2'-bithiophene + Thymol <=> 5-(3-Hydroxy-4-acetoxybut-1-ynyl)-2,2'-bithiophene + Thymyl acetate

115764. R39958
   5-(3,4-Diacetoxybut-1-ynyl)-2,2'-bithiophene + Eugenol <=> 5-(3-Hydroxy-4-acetoxybut-1-ynyl)-2,2'-bithiophene + Acetyleugenol

115765. R39838
   5-(4-Acetoxybut-1-ynyl)-2,2'-bithiophene + Eugenol <=> 5-(4-Hydroxybut-1-ynyl)-2,2'-bithiophene + Acetyleugenol

115766. R40446
   AMP + Acetyleugenol <=> Acetyl adenylate + Eugenol

115767. R40442
   AMP + Butyl acetate <=> Acetyl adenylate + 1-Butanol

115768. R40443
   AMP + Citronellyl acetate <=> Acetyl adenylate + beta-Citronellol

115769. R40444
   AMP + 2-O-Acetylpseudolycorine <=> Acetyl adenylate + Pseudolycorine

115770. R40447
   AMP + Paramethasone acetate <=> Acetyl adenylate + Paramethasone

115771. R39720
   alpha-2,8-Linked polymer of sialic acid + 2-O-Acetylpseudolycorine <=> Polysialic acid acetylated at O-9 + Pseudolycorine

115772. R39850
   5-(4-Acetoxybut-1-ynyl)-2,2'-bithiophene + Pseudolycorine <=> 5-(4-Hydroxybut-1-ynyl)-2,2'-bithiophene + 2-O-Acetylpseudolycorine

115773. R39840
   5-(4-Acetoxybut-1-ynyl)-2,2'-bithiophene + 10-Deacetylbaccatin III <=> 5-(4-Hydroxybut-1-ynyl)-2,2'-bithiophene + Baccatin III

115774. R39841
   5-(4-Acetoxybut-1-ynyl)-2,2'-bithiophene + 3-Acetylmorphine <=> 5-(4-Hydroxybut-1-ynyl)-2,2'-bithiophene + Heroin

115775. R39842
   5-(4-Acetoxybut-1-ynyl)-2,2'-bithiophene + 6-Acetylmorphine <=> 5-(4-Hydroxybut-1-ynyl)-2,2'-bithiophene + Heroin

115776. R39843
   5-(4-Acetoxybut-1-ynyl)-2,2'-bithiophene + Minovincinine <=> 5-(4-Hydroxybut-1-ynyl)-2,2'-bithiophene + Echitovenine

115777. R39845
   5-(4-Acetoxybut-1-ynyl)-2,2'-bithiophene + Taxa-4(20),11(12)-dien-5alpha-ol <=> 5-(4-Hydroxybut-1-ynyl)-2,2'-bithiophene + Taxa-4(20),11(12)-dien-5alpha-yl acetate

115778. R39846
   5-(4-Acetoxybut-1-ynyl)-2,2'-bithiophene + Megalomicin A <=> 5-(4-Hydroxybut-1-ynyl)-2,2'-bithiophene + Megalomicin B

115779. R39847
   5-(4-Acetoxybut-1-ynyl)-2,2'-bithiophene + Megalomicin B <=> 5-(4-Hydroxybut-1-ynyl)-2,2'-bithiophene + Megalomicin C1

115780. R39849
   5-(4-Acetoxybut-1-ynyl)-2,2'-bithiophene + Hamayne <=> 5-(4-Hydroxybut-1-ynyl)-2,2'-bithiophene + 3-O-Acetylhamayne

115781. R132411
   H2O + 5-(3-Buten-1-ynyl)-2,2'-bithiophene <=> 5-(4-Hydroxybut-1-ynyl)-2,2'-bithiophene

115782. R36744
   Resorcinol + 3-O-Acetylhamayne <=> Resorcinol monoacetate + Hamayne

115783. R36739
   Resorcinol + Taxa-4(20),11(12)-dien-5alpha-yl acetate <=> Taxa-4(20),11(12)-dien-5alpha-ol + Resorcinol monoacetate

115784. R20054
   Oxygen + 2 H+ + Taxa-4(20),11(12)-dien-5alpha-ol <=> H2O + Taxa-4(20),11(12)-dien-5alpha,13alpha-diol

115785. R39965
   5-(3,4-Diacetoxybut-1-ynyl)-2,2'-bithiophene + Taxa-4(20),11(12)-dien-5alpha-ol <=> 5-(3-Hydroxy-4-acetoxybut-1-ynyl)-2,2'-bithiophene + Taxa-4(20),11(12)-dien-5alpha-yl acetate

115786. R39960
   5-(3,4-Diacetoxybut-1-ynyl)-2,2'-bithiophene + 10-Deacetylbaccatin III <=> 5-(3-Hydroxy-4-acetoxybut-1-ynyl)-2,2'-bithiophene + Baccatin III

115787. R39961
   5-(3,4-Diacetoxybut-1-ynyl)-2,2'-bithiophene + 3-Acetylmorphine <=> 5-(3-Hydroxy-4-acetoxybut-1-ynyl)-2,2'-bithiophene + Heroin

115788. R39962
   5-(3,4-Diacetoxybut-1-ynyl)-2,2'-bithiophene + 6-Acetylmorphine <=> 5-(3-Hydroxy-4-acetoxybut-1-ynyl)-2,2'-bithiophene + Heroin

115789. R39963
   5-(3,4-Diacetoxybut-1-ynyl)-2,2'-bithiophene + Minovincinine <=> 5-(3-Hydroxy-4-acetoxybut-1-ynyl)-2,2'-bithiophene + Echitovenine

115790. R39964
   5-(3,4-Diacetoxybut-1-ynyl)-2,2'-bithiophene + Norajmaline <=> 5-(3-Hydroxy-4-acetoxybut-1-ynyl)-2,2'-bithiophene + 17-O-Acetylnorajmaline

115791. R39966
   5-(3,4-Diacetoxybut-1-ynyl)-2,2'-bithiophene + Megalomicin A <=> 5-(3-Hydroxy-4-acetoxybut-1-ynyl)-2,2'-bithiophene + Megalomicin B

115792. R39967
   5-(3,4-Diacetoxybut-1-ynyl)-2,2'-bithiophene + Megalomicin B <=> 5-(3-Hydroxy-4-acetoxybut-1-ynyl)-2,2'-bithiophene + Megalomicin C1

115793. R39969
   5-(3,4-Diacetoxybut-1-ynyl)-2,2'-bithiophene + Hamayne <=> 5-(3-Hydroxy-4-acetoxybut-1-ynyl)-2,2'-bithiophene + 3-O-Acetylhamayne

115794. R39970
   5-(3,4-Diacetoxybut-1-ynyl)-2,2'-bithiophene + Pseudolycorine <=> 5-(3-Hydroxy-4-acetoxybut-1-ynyl)-2,2'-bithiophene + 2-O-Acetylpseudolycorine

115795. R36742
   Resorcinol + Megalomicin C1 <=> Megalomicin B + Resorcinol monoacetate

115796. R36741
   Resorcinol + Megalomicin B <=> Megalomicin A + Resorcinol monoacetate

115797. R126613
   H2O + 3'-N-Debenzoyl-2'-deoxytaxol <=> Baccatin III + L-beta-Phenylalanine

115798. R121976
   Pentanoate + beta-Phenylalanoyl-CoA <=> Pentanoyl-CoA + L-beta-Phenylalanine

115799. R122064
   Citramalate + beta-Phenylalanoyl-CoA <=> Citramalyl-CoA + L-beta-Phenylalanine

115800. R122154
   3-Oxoadipate + beta-Phenylalanoyl-CoA <=> 3-Oxoadipyl-CoA + L-beta-Phenylalanine

115801. R122252
   Crotonoyl-CoA + L-beta-Phenylalanine <=> 2-Butenoate + beta-Phenylalanoyl-CoA

115802. R122337
   Propenoyl-CoA + L-beta-Phenylalanine <=> Acrylic acid + beta-Phenylalanoyl-CoA

115803. R122535
   4-Hydroxybutanoic acid + beta-Phenylalanoyl-CoA <=> 4-Hydroxybutyryl-CoA + L-beta-Phenylalanine

115804. R122617
   3-Hydroxypropionyl-CoA + L-beta-Phenylalanine <=> 3-Hydroxypropanoate + beta-Phenylalanoyl-CoA

115805. R122688
   beta-Phenylalanoyl-CoA + 2-Methylbutyrate <=> 2-Methylbutanoyl-CoA + L-beta-Phenylalanine

115806. R122759
   Pimelate + beta-Phenylalanoyl-CoA <=> 6-Carboxyhexanoyl-CoA + L-beta-Phenylalanine

115807. R122839
   (R)-2-Hydroxyglutarate + beta-Phenylalanoyl-CoA <=> 2-Hydroxyglutaryl-CoA + L-beta-Phenylalanine

115808. R122920
   (R)-3-Hydroxybutanoate + beta-Phenylalanoyl-CoA <=> (S)-3-Hydroxybutanoyl-CoA + L-beta-Phenylalanine

115809. R121843
   Cholic acid + (S)-3-Hydroxybutanoyl-CoA <=> (R)-3-Hydroxybutanoate + Choloyl-CoA

115810. R121689
   (S)-Methylmalonyl-CoA + Cholic acid <=> Choloyl-CoA + Methylmalonate

115811. R121806
   Cholic acid + (9Z,12Z,15Z)-Octadecatrienoyl-CoA <=> Choloyl-CoA + (9Z,12Z,15Z)-Octadecatrienoic acid

115812. R121808
   Cholic acid + (5Z,8Z,11Z,14Z,17Z)-Icosapentaenoyl-CoA <=> Choloyl-CoA + (5Z,8Z,11Z,14Z,17Z)-Icosapentaenoic acid

115813. R121810
   Cholic acid + (4Z,7Z,10Z,13Z,16Z,19Z)-Docosahexaenoyl-CoA <=> Choloyl-CoA + (4Z,7Z,10Z,13Z,16Z,19Z)-Docosahexaenoic acid

115814. R121814
   Cholic acid + (R)-Phenyllactyl-CoA <=> Choloyl-CoA + Phenyllactate

115815. R121817
   Cholic acid + OPC8-CoA <=> Choloyl-CoA + 8-[(1R,2R)-3-Oxo-2-{(Z)-pent-2-enyl}cyclopentyl]octanoate

115816. R121818
   Cholic acid + (+)-7-Isojasmonic acid CoA <=> Choloyl-CoA + (-)-Jasmonic acid

115817. R121820
   Cholic acid + Docosanoyl-CoA <=> Choloyl-CoA + Docosanoic acid

115818. R121821
   Cholic acid + Tetracosanoyl-CoA <=> Choloyl-CoA + Tetracosanoic acid

115819. R121823
   Choloyl-CoA + Erucic acid <=> Cholic acid + Docosenoyl-CoA

115820. R120882
   Glutarate + Docosenoyl-CoA <=> Glutaryl-CoA + Erucic acid

115821. R120876
   Glutarate + OPC8-CoA <=> Glutaryl-CoA + 8-[(1R,2R)-3-Oxo-2-{(Z)-pent-2-enyl}cyclopentyl]octanoate

115822. R120516
   (S)-3-Hydroxy-3-methylglutaryl-CoA + 8-[(1R,2R)-3-Oxo-2-{(Z)-pent-2-enyl}cyclopentyl]octanoate <=> 3-Hydroxy-3-methylglutarate + OPC8-CoA

115823. R120741
   Sinapoyl-CoA + 8-[(1R,2R)-3-Oxo-2-{(Z)-pent-2-enyl}cyclopentyl]octanoate <=> Sinapate + OPC8-CoA

115824. R120975
   Itaconate + OPC8-CoA <=> Itaconyl-CoA + 8-[(1R,2R)-3-Oxo-2-{(Z)-pent-2-enyl}cyclopentyl]octanoate

115825. R121112
   Oleoyl-CoA + 8-[(1R,2R)-3-Oxo-2-{(Z)-pent-2-enyl}cyclopentyl]octanoate <=> (9Z)-Octadecenoic acid + OPC8-CoA

115826. R121206
   Cinnamoyl-CoA + 8-[(1R,2R)-3-Oxo-2-{(Z)-pent-2-enyl}cyclopentyl]octanoate <=> trans-Cinnamate + OPC8-CoA

115827. R121293
   Phenylacetyl-CoA + 8-[(1R,2R)-3-Oxo-2-{(Z)-pent-2-enyl}cyclopentyl]octanoate <=> Phenylacetic acid + OPC8-CoA

115828. R121382
   2,3-Dehydroacyl-CoA + 8-[(1R,2R)-3-Oxo-2-{(Z)-pent-2-enyl}cyclopentyl]octanoate <=> 2,3-Ene acid + OPC8-CoA

115829. R121466
   2-Methylpropanoyl-CoA + 8-[(1R,2R)-3-Oxo-2-{(Z)-pent-2-enyl}cyclopentyl]octanoate <=> 2-Methylpropanoate + OPC8-CoA

115830. R121549
   (3S)-3-Hydroxyacyl-CoA + 8-[(1R,2R)-3-Oxo-2-{(Z)-pent-2-enyl}cyclopentyl]octanoate <=> 3-Hydroxymonocarboxylic acid + OPC8-CoA

115831. R121594
   4-Hydroxyphenylacetate + OPC8-CoA <=> 8-[(1R,2R)-3-Oxo-2-{(Z)-pent-2-enyl}cyclopentyl]octanoate + 4-Hydroxyphenylacetyl-CoA

115832. R121720
   (S)-Methylmalonyl-CoA + 8-[(1R,2R)-3-Oxo-2-{(Z)-pent-2-enyl}cyclopentyl]octanoate <=> Methylmalonate + OPC8-CoA

115833. R121967
   Pentanoate + OPC8-CoA <=> Pentanoyl-CoA + 8-[(1R,2R)-3-Oxo-2-{(Z)-pent-2-enyl}cyclopentyl]octanoate

115834. R122055
   Citramalate + OPC8-CoA <=> Citramalyl-CoA + 8-[(1R,2R)-3-Oxo-2-{(Z)-pent-2-enyl}cyclopentyl]octanoate

115835. R122145
   3-Oxoadipate + OPC8-CoA <=> 3-Oxoadipyl-CoA + 8-[(1R,2R)-3-Oxo-2-{(Z)-pent-2-enyl}cyclopentyl]octanoate

115836. R121018
   Itaconyl-CoA + 3-Oxoadipate <=> Itaconate + 3-Oxoadipyl-CoA

115837. R121081
   Oleoyl-CoA + 3-Oxoadipate <=> (9Z)-Octadecenoic acid + 3-Oxoadipyl-CoA

115838. R121172
   Cinnamoyl-CoA + 3-Oxoadipate <=> trans-Cinnamate + 3-Oxoadipyl-CoA

115839. R121262
   Phenylacetyl-CoA + 3-Oxoadipate <=> 3-Oxoadipyl-CoA + Phenylacetic acid

115840. R121348
   2,3-Dehydroacyl-CoA + 3-Oxoadipate <=> 3-Oxoadipyl-CoA + 2,3-Ene acid

115841. R121436
   2-Methylpropanoyl-CoA + 3-Oxoadipate <=> 3-Oxoadipyl-CoA + 2-Methylpropanoate

115842. R121520
   (3S)-3-Hydroxyacyl-CoA + 3-Oxoadipate <=> 3-Oxoadipyl-CoA + 3-Hydroxymonocarboxylic acid

115843. R121631
   4-Hydroxyphenylacetate + 3-Oxoadipyl-CoA <=> 3-Oxoadipate + 4-Hydroxyphenylacetyl-CoA

115844. R120943
   Glutarate + 4-Hydroxyphenylacetyl-CoA <=> Glutaryl-CoA + 4-Hydroxyphenylacetate

115845. R120879
   Glutarate + Docosanoyl-CoA <=> Glutaryl-CoA + Docosanoic acid

115846. R120883
   Glutarate + Tetracosenoyl-CoA <=> Glutaryl-CoA + (15Z)-Tetracosenoic acid

115847. R120886
   Glutarate + (25R)-3alpha,7alpha-Dihydroxy-5beta-cholestanoyl-CoA <=> Glutaryl-CoA + 3alpha,7alpha-Dihydroxy-5beta-cholestanate

115848. R120316
   4-Aminobutanoate + 3alpha,7alpha-Dihydroxy-5beta-cholestanoyl-CoA <=> 4-Aminobutanoyl-CoA + 3alpha,7alpha-Dihydroxy-5beta-cholestanate

115849. R120303
   4-Aminobutanoyl-CoA + 3-Methylbutanoic acid <=> 4-Aminobutanoate + 3-Methylbutanoyl-CoA

115850. R119370
   Lactoyl-CoA + 3-Methylbutanoic acid <=> (S)-Lactate + 3-Methylbutanoyl-CoA

115851. R114929
   (S)-Lactate + Taurolithocholate sulfate <=> Taurolithocholate + (S)-2-O-Sulfolactate

115852. R114395
   Ascorbate + Taurolithocholate sulfate <=> Taurolithocholate + Ascorbate 2-sulfate

115853. R114474
   Choline + Taurolithocholate sulfate <=> Choline sulfate + Taurolithocholate

115854. R114652
   Taurolithocholate + N-Acetylglucosamine 4-sulfate <=> N-Acetyl-D-glucosamine + Taurolithocholate sulfate

115855. R114653
   Taurolithocholate + N-Acetyl-D-glucosamine 6-sulfate <=> N-Acetyl-D-glucosamine + Taurolithocholate sulfate

115856. R114654
   N-Acetyl-D-glucosamine + Chondroitin 4-sulfate <=> Chondroitin + N-Acetylglucosamine 4-sulfate

115857. R114656
   N-Acetyl-D-glucosamine + Chondroitin 6-sulfate <=> Chondroitin + N-Acetylglucosamine 4-sulfate

115858. R114658
   Quercetin 3-sulfate + N-Acetylglucosamine 4-sulfate <=> N-Acetyl-D-glucosamine + Quercetin 3,3'-bissulfate

115859. R114477
   Choline + Quercetin 3,3'-bissulfate <=> Quercetin 3-sulfate + Choline sulfate

115860. R114155
   Quercetin + UDP-N-acetyl-D-galactosamine 4-sulfate <=> UDP-N-acetyl-alpha-D-glucosamine|UDP-N-acetyl-D-glucosamine|UDP-N-acetylglucosamine| + Quercetin 3-sulfate

115861. R111997
   N-Glycolyl-D-glucosamine + UDP-N-acetyl-alpha-D-glucosamine 3'-phosphate <=> UDP-N-acetyl-alpha-D-glucosamine|UDP-N-acetyl-D-glucosamine|UDP-N-acetylglucosamine| + N-Glycolyl-D-mannosamine 6-phosphate

115862. R112002
   N-Glycolyl-D-glucosamine + (4S)-4-Hydroxy-5-phosphonooxypentane-2,3-dione <=> N-Glycolyl-D-mannosamine 6-phosphate + (4S)-4,5-Dihydroxypentan-2,3-dione

115863. R112006
   N-Glycolyl-D-glucosamine + 5-Amino-6-(5'-phospho-D-ribitylamino)uracil <=> N-Glycolyl-D-mannosamine 6-phosphate + 5-Amino-6-(1-D-ribitylamino)uracil

115864. R112008
   N-Glycolyl-D-glucosamine + Dihydrostreptomycin 6,3''-bis-phosphate <=> Dihydrostreptomycin 3''-phosphate + N-Glycolyl-D-mannosamine 6-phosphate

115865. R108828
   Xanthosine + Dihydrostreptomycin 6,3''-bis-phosphate <=> Xanthosine 5'-phosphate + Dihydrostreptomycin 3''-phosphate

115866. R108860
   Xanthosine + Dihydrostreptomycin 3''-phosphate <=> Xanthosine 5'-phosphate + Dihydrostreptomycin

115867. R108814
   Xanthosine + (9S,10S)-10-Hydroxy-9-(phosphonooxy)octadecanoate <=> Xanthosine 5'-phosphate + (9R,10R)-Dihydroxyoctadecanoic acid

115868. R108826
   Xanthosine + 3'-Ribonucleotide <=> Xanthosine 5'-phosphate + Nucleoside

115869. R108830
   Xanthosine + L-Fucose 1-phosphate <=> L-Rhamnose + Xanthosine 5'-phosphate

115870. R106444
   3'-AMP + L-Fucose 1-phosphate <=> Adenosine 3',5'-bisphosphate + L-Rhamnose

115871. R106846
   Salicin + L-Fucose 1-phosphate <=> L-Rhamnose + Salicin 6-phosphate

115872. R106848
   Salicin + 1-(5-Phosphoribosyl)imidazole-4-acetate <=> (1-Ribosylimidazole)-4-acetate + Salicin 6-phosphate

115873. R107263
   Geraniol + 1-(5-Phosphoribosyl)imidazole-4-acetate <=> Polyprenyl phosphate + (1-Ribosylimidazole)-4-acetate

115874. R108597
   Nebularine + 1-(5-Phosphoribosyl)imidazole-4-acetate <=> (1-Ribosylimidazole)-4-acetate + Purine mononucleotide

115875. R110748
   O-Alkylglycerone + 1-(5-Phosphoribosyl)imidazole-4-acetate <=> O-Alkylglycerone phosphate + (1-Ribosylimidazole)-4-acetate

115876. R110751
   O-Alkylglycerone + Cytidine 2'-phosphate <=> Cytidine + O-Alkylglycerone phosphate

115877. R110755
   O-Alkylglycerone + Shikimate 3-phosphate <=> Shikimate + O-Alkylglycerone phosphate

115878. R110757
   O-Alkylglycerone + (6S)-6beta-Hydroxy-1,4,5,6-tetrahydronicotinamide-adenine dinucleotide phosphate <=> O-Alkylglycerone phosphate + (6S)-6beta-Hydroxy-1,4,5,6-tetrahydronicotinamide-adenine dinucleotide